One subsystem of AGORA2 Citrobacter sp A1, a genome-scale metabolic model of Citrobacter sp A1, version 2.01: 21 reactions and 16 genes.

- chorismate + L-glutamine => 4-amino-4-deoxychorismate + L-glutamate in the cytosol. 4-amino-4-deoxychorismate synthase (EC 2.6.1.85), encoded by WYG_RS15500 or WYG_RS11420 or WYG_RS10560.
- 4-amino-4-deoxychorismate => 4-Aminobenzoate + H+ + Pyruvate in the cytosol. 4-aminobenzoate synthase (EC 4.1.3.38), encoded by WYG_RS20300.
- 2-Amino-4-hydroxy-6-hydroxymethyl-7,8-dihydropteridine + 4-Aminobenzoate => Dihydropteroate + H2O in the cytosol. dihydropteroate synthase (EC 2.5.1.15), encoded by WYG_RS19255.
- ATP + Dihydropteroate + L-glutamate => ADP + 7,8-Dihydrofolate + H+ + phosphate in the cytosol. dihydrofolate synthase (EC 6.3.2.12), encoded by WYG_RS07325 and WYG_RS07325.
- 7,8-Dihydrofolate + NADP+ <=> Folate + NADPH in the cytosol. dihydrofolate reductase (EC 1.5.1.3), encoded by WYG_RS04505 or WYG_RS13285.
- 7,8-Dihydrofolate + H+ + NADPH <=> NADP+ + 5,6,7,8-Tetrahydrofolate in the cytosol. Dihydrofolate Reductase (EC 1.5.1.3), encoded by WYG_RS04505 or WYG_RS13285.
- ATP + L-glutamate + 5,6,7,8-Tetrahydrofolate => ADP + H+ + phosphate + Tetrahydrofolyl-[Glu](2) in the cytosol. TetrahydrofolateL-glutamate gamma-ligase (ADP-forming) (EC 6.3.2.17), encoded by WYG_RS07325 and WYG_RS07325.
- 2-Amino-4-hydroxy-6-hydroxymethyl-7,8-dihydropteridine diphosphate + 4-Aminobenzoate => Dihydropteroate + Diphosphate in the cytosol. dihydropteroate synthase (EC 2.5.1.15), encoded by WYG_RS19255.
- 10-Formyltetrahydrofolate + ATP + 4 L-glutamate => 10-formyltetrahydrofolate-[Glu](5) + ADP + 3 H2O + H+ + phosphate in the cytosol. Folylpolyglutamate Synthetase (10Fthf) (EC 6.3.2.17), encoded by WYG_RS07325 and WYG_RS07325.
- 7,8-dihydroneopterin 3-triphosphate(4-) + 3 H2O => Dihydroneopterin + 2 H+ + 3 phosphate in the cytosol. alkaline phosphatase (Dihydroneopterin) (EC 3.1.3.1), encoded by WYG_RS18350.
- Dihydroneopterin => 2-Amino-4-hydroxy-6-hydroxymethyl-7,8-dihydropteridine + glycolaldehyde in the cytosol. dihydroneopterin aldolase (EC 4.1.2.25), encoded by WYG_RS17370.
- 2-Amino-4-hydroxy-6-hydroxymethyl-7,8-dihydropteridine + ATP => 2-Amino-4-hydroxy-6-hydroxymethyl-7,8-dihydropteridine diphosphate + AMP + H+ in the cytosol. 2-amino-4-hydroxy-6-hydroxymethyldihydropteridine diphosphokinase (EC 2.7.6.3), encoded by WYG_RS13715.
- 5-formyltetrahydrofolate(2-) + ATP => ADP + 5,10-Methenyltetrahydrofolate + phosphate in the cytosol. 5-Formethyltetrahydrofolate Cyclo-Ligase (EC 6.3.3.2), encoded by WYG_RS16665.
- H2O + 5,10-Methenyltetrahydrofolate <=> 10-Formyltetrahydrofolate + H+ in the cytosol. Methenyltetrahydrofolate Cyclohydrolase (EC 3.5.4.9), encoded by WYG_RS04275 and WYG_RS04275.
- 10-Formyltetrahydrofolate + H2O => Formate + H+ + 5,6,7,8-Tetrahydrofolate in the cytosol. formyltetrahydrofolate deformylase (EC 3.5.1.10), encoded by WYG_RS10990.
- 5,10-Methylenetetrahydrofolate + NADP+ <=> 5,10-Methenyltetrahydrofolate + NADPH in the cytosol. Methylenetetrahydrofolate Dehydrogenase (NADP) (EC 1.5.1.5), encoded by WYG_RS04275 and WYG_RS04275.
- 5-Methyltetrahydrofolate + NADP+ <=> 2 H+ + 5,10-Methylenetetrahydrofolate + NADPH in the cytosol. methylenetetrahydrofolate reductase NADPH2 (EC 1.5.1.20), encoded by WYG_RS08160.
- GTP + H2O => Formamidopyrimidine nucleoside triphosphate in the cytosol. GTP 7, 8-8, 9-Dihydrolase (EC 3.5.4.16), encoded by WYG_RS06585.
- Formamidopyrimidine nucleoside triphosphate + H2O => 2,5-Diaminopyrimidine nucleoside triphosphate + Formate + H+ in the cytosol. Formamidopyrimidine Nucleoside Triphosphate 7, 8-8, 9-Dihydrolase (EC 3.5.4.16), encoded by WYG_RS06585.
- 2,5-Diaminopyrimidine nucleoside triphosphate => 2,5-Diamino-6-(5-triphosphoryl-3,4-trihydroxy-2-oxopentyl)- amino-4-oxopyrimidine in the cytosol. GTP 7, 8-8, 9-Dihydrolase (EC 3.5.4.16), encoded by WYG_RS06585.
- 7,8-dihydroneopterin 3-triphosphate(4-) + H2O => 2,5-Diamino-6-(5-triphosphoryl-3,4-trihydroxy-2-oxopentyl)- amino-4-oxopyrimidine in the cytosol. 2-Amino-4-Hydroxy-6- (Erythro-1, 2, 3-Trihydroxypropyl) Dihydropteridine Triphosphate 7, 8-8, 9-Dihydrolase (EC 3.5.4.16), encoded by WYG_RS06585.

Genes: WYG_RS20300, WYG_RS15500, WYG_RS11420, WYG_RS10560, WYG_RS18350, WYG_RS04505, WYG_RS13285, WYG_RS07325, WYG_RS17370, WYG_RS19255, WYG_RS16665, WYG_RS10990, WYG_RS13715, WYG_RS08160, WYG_RS04275, WYG_RS06585

Subsystem: Folate metabolism